One subsystem of Lyngbya_aestuarii_BL_J01_net_KBase_model (jackmeersman/ComputationalBiologyResearch), a genome-scale metabolic model of Lyngbya aestuarii: 4 reactions and 6 genes.
The model file names no subsystems; reactions are grouped by the subsystem or pathway that their identifiers have in BiGG, VMH, KEGG or MetaCyc, so a group may be only a fragment of its pathway.

reaction | equation | compartment | EC | gene rule | PMID
UDP-N-acetylmuramate:L-alanine ligase (ADP-forming) | ATP + L-Alanine + UDP-MurNAc → ADP + Phosphate + H+ + UDP-N-acetylmuramoyl-L-alanine | cytosol_0 | 6.3.2.8 | kb|g.210635.CDS.4802 | -
UDP-N-acetylmuramoyl-L-alanine:D-glutamate ligase(ADP-forming) | ATP + D-Glutamate + UDP-N-acetylmuramoyl-L-alanine → ADP + Phosphate + H+ + UDP-N-acetylmuramoyl-L-alanyl-D-glutamate | cytosol_0 | 6.3.2.9 | kb|g.210635.CDS.2834 | -
glutamate racemase | L-Glutamate ⇌ D-Glutamate | cytosol_0 | 5.1.1.3 | ((kb|g.210635.CDS.2161)) or ((kb|g.210635.CDS.2489)) | -
D glutamate hydro lyase cyclizing 5 oxo D proline forming | D-Glutamate ⇌ H2O + 5-Oxo-D-proline | cytosol_0 | 4.2.1.48 | kb|g.210635.CDS.4899 or kb|g.210635.CDS.5674 | -

Subsystem: D-Glutamine and D-glutamate metabolism